Porphyrin and chlorophyll metabolism in Mycoplasmoides pneumoniae 51494
Subsystem of 1263758.3 (emmamglass/Bacterial_Pathogens_GENRE_Database), a genome-scale metabolic model of Mycoplasmoides pneumoniae 51494. It holds 4 reactions and 3 genes.
The model file names no subsystems; reactions are grouped by the subsystem or pathway that their identifiers have in BiGG, VMH, KEGG or MetaCyc, so a group may be only a fragment of its pathway.
The model names genes by KEGG entries, such as mpn:MPN678. These are probably homologs, not this organism's own genes.

1. Glutamate--Trna Ligase, EC 6.1.1.17, 6.1.1.24
   tRNA-Glu + ATP + L-Glutamate <-> L-Glutamyl-tRNA-Glu + PPi + AMP + H+  (cytosol)
   Genes: mpn:MPN678

2. Anaerobic Cobalt Chelatase, EC 4.99.1.3
   Co2+ + Sirohydrochlorin <-> Cobalt-precorrin 2 + 2 H+  (cytosol)
   Genes: kal:KALB_1452

3. S-Adenosyl-L-Methionine:Cobalt-Precorrin-5B (C1)-Methyltransferase, EC 2.1.1.195
   Cobalt-precorrin 5B + S-Adenosyl-L-methionine <-> Cobalt-precorrin 6 + S-Adenosyl-homocysteine + H+  (cytosol)
   Genes: pth:PTH_0951

4. Protoporphyrinogen-IX:oxygen oxidoreductase, EC 1.3.3.4
   2 ProtoporphyrinogenIX + 3 O2 <-> 2 Protoporphyrin + 6 H2O  (cytosol)